Path2Models BMID000000141236: Galactose metabolism
Organism: Streptococcus pyogenes serotype M5 (strain Manfredo)
19 reactions and 25 genes.
The model assigns no subsystems; reactions are grouped by the KEGG pathway of their KEGG reaction, so a group may be only a fragment of its pathway. Arrows are two-way because the pipeline did not curate directions.

1. alpha-D-Glucose 1-phosphate 1,6-phosphomutase, EC 5.4.2.10, 5.4.2.2, 5.4.2.5, 5.4.2.6, 5.4.2.8
   alpha-D-glucose 6-phosphate(2-) ⇌ alpha-D-glucose 1-phosphate(2-)  (intracellular)
   Genes: SpyM50618 or SpyM50860

2. UTP:alpha-D-glucose-1-phosphate uridylyltransferase, EC 2.7.7.9
   H(+) + diphosphate(3-) + UDP-D-glucose(2-) ⇌ H(+) + UTP (3-) + alpha-D-glucose 1-phosphate(2-)  (intracellular)
   Genes: SpyM50172 or SpyM51826

3. UTP:D-Tagatose 6-phosphate 1-phosphotransferase, EC 2.7.1.11
   2 H(+) + D-tagatose 1,6-bisphosphate + UDP ⇌ UTP (3-) + D-tagatofuranose 6-phosphate(2-)  (intracellular)
   Genes: SpyM50812 or SpyM51611

4. ATP:D-tagatose-6-phosphate 1-phosphotransferase, EC 2.7.1.11, 2.7.1.144, 2.7.1.145, 2.7.1.56
   H(+) + D-tagatose 1,6-bisphosphate + ADP ⇌ ATP + D-tagatofuranose 6-phosphate(2-)  (intracellular)
   Genes: SpyM51611 or SpyM50812

5. CTP:D-Tagatose 6-phosphate 1-phosphotransferase, EC 2.7.1.11
   2 H(+) + D-tagatose 1,6-bisphosphate + CDP ⇌ CTP(3-) + D-tagatofuranose 6-phosphate(2-)  (intracellular)
   Genes: SpyM50812 or SpyM51611

6. ITP:D-Tagatose 6-phosphate 1-phosphotransferase, EC 2.7.1.11
   2 H(+) + D-tagatose 1,6-bisphosphate + IDP ⇌ ITP(3-) + D-tagatofuranose 6-phosphate(2-)  (intracellular)
   Genes: SpyM50812 or SpyM51611

7. D-Galactose 6-phosphate ketol-isomerase, EC 5.3.1.26
   D-tagatofuranose 6-phosphate(2-) ⇌ D-galactose 6-phosphate  (intracellular)
   Genes: SpyM50392 or SpyM50393 or SpyM51612 or SpyM51613

8. Lactose 6-phosphate 6-phosphogalactohydrolase, EC 3.2.1.85
   H2O + lactose 6-phosphate ⇌ beta-D-glucose + D-galactose 6-phosphate  (intracellular)
   Genes: SpyM51607

9. ATP:alpha-D-glucose 6-phosphotransferase, EC 2.7.1.1, 2.7.1.2
   H(+) + alpha-D-glucose 6-phosphate(2-) + ADP ⇌ ATP + alpha-D-glucose  (intracellular)
   Genes: SpyM50595

10. Lactose galactohydrolase, EC 3.2.1.108, 3.2.1.23
   H2O + lactose ⇌ D-galactopyranose + alpha-D-glucose  (intracellular)
   Genes: SpyM50551

11. alpha-D-Glucose 6-phosphate phosphohydrolase, EC 3.1.3.9
   H2O + alpha-D-glucose 6-phosphate(2-) ⇌ phosphate + alpha-D-glucose  (intracellular)
   Genes: SpyM50595

12. Galactan galactohydrolase, EC 3.2.1.23
   H2O + galactan ⇌ galactan + D-galactopyranose  (intracellular)
   Genes: SpyM50551

13. Protein-N(pai)-phosphohistidine:sugar N(pai)-phosphotransferase, EC 2.7.1.69
   2 H(+) + galactitol 1-phosphate + Protein histidine ⇌ galactitol + Protein N(pi)-phospho-L-histidine  (intracellular)
   Genes: SpyM50389 or SpyM50390 or SpyM50391

14. Protein-N(pai)-phosphohistidine:sugar N(pai)-phosphotransferase, EC 2.7.1.69
   2 H(+) + lactose 6-phosphate + Protein histidine ⇌ lactose + Protein N(pi)-phospho-L-histidine  (intracellular)
   Genes: SpyM51608 or SpyM51609

15. Protein-N(pai)-phosphohistidine:N-Acetyl-D-galactosamine N(pai)-phosphotransferase, EC 2.7.1.69
   2 H(+) + Protein histidine + N-acetyl-D-galactosamine 6-phosphate ⇌ N-acetyl-D-galactosamine + Protein N(pi)-phospho-L-histidine  (intracellular)
   Genes: SpyM51340 or SpyM51342 or SpyM51343 or SpyM51344

16. Protein-N(pai)-phosphohistidine:D-Galactosamine N(pai)-phosphotransferase, EC 2.7.1.69
   2 H(+) + D-galactosamine 6-phosphate + Protein histidine ⇌ Protein N(pi)-phospho-L-histidine + D-Chondrosamine  (intracellular)
   Genes: SpyM51340

17. D-tagatose 1,6-bisphosphate D-glyceraldehyde-3-phosphate-lyase (glycerone-phosphate-forming), EC 4.1.2.40
   D-tagatose 1,6-bisphosphate ⇌ D-glyceraldehyde 3-phosphate + glycerone phosphate  (intracellular)
   Genes: SpyM50395 or SpyM51610

18. Stachyose fructohydrolase, EC 3.2.1.26
   stachyose + H2O ⇌ beta-D-fructofuranose + manninotriose  (intracellular)
   Genes: SpyM50307

19. Raffinose fructohydrolase, EC 3.2.1.26
   H2O + raffinose ⇌ melibiose + beta-D-fructofuranose  (intracellular)
   Genes: SpyM50307